One subsystem of Gut microbiome atlas model msp_0538, a genome-scale metabolic model of Phascolarctobacterium succinatutens (metagenomic species pangenome msp_0538): 6 reactions.
The model file names no subsystems; reactions are grouped by the subsystem or pathway that their identifiers have in BiGG, VMH, KEGG or MetaCyc, so a group may be only a fragment of its pathway.

1. ATP:pyridoxal 5'-phosphotransferase, EC 2.7.1.35
   ATP + Pyridoxal -> ADP + Pyridoxal phosphate  (cytosol)

2. Pyridoxine:NADP+ 4-oxidoreductase, EC 1.1.1.65
   NADPH + H+ + Pyridoxal -> NADP + Pyridoxol  (cytosol)

3. ATP:pyridoxal 5'-phosphotransferase, EC 2.7.1.35
   ATP + Pyridoxol -> ADP + Pyridoxine phosphate  (cytosol)

4. ATP:pyridoxal 5'-phosphotransferase, EC 2.7.1.35
   ATP + PM -> ADP + Pyridoxamine phosphate  (cytosol)

5. O-Phospho-4-hydroxy-L-threonine:2-oxoglutarate aminotransferase, EC 2.6.1.52
   2-Oxoglutarate + 4-(Phosphonooxy)-threonine <-> L-Glutamate + 2-Oxo-3-hydroxy-4-phosphobutanoate  (cytosol)

6. O-Phospho-4-hydroxy-L-threonine phospho-lyase (adding water), EC 4.2.3.1
   H2O + 4-(Phosphonooxy)-threonine -> Phosphate + H+ + 4-Hydroxy-L-threonine  (cytosol)

Subsystem: Vitamin B6 metabolism